reduced_model_S13 (LewisLabUCSD/iCHO3K): TRANSPORT, MITOCHONDRIAL (part 2 of 2)
Organism: an organism or community that the file does not name
270 reactions and 61 genes.

- H+ [cytosol] + l-aspartate(1-) [mitochondrion] + l-glutamate(1-) [cytosol] <-> l-aspartate(1-) [cytosol] + H+ [mitochondrion] + l-glutamate(1-) [mitochondrion]. aspartate-glutamate mitochondrial shuttle, encoded by Slc25a12 or Slc25a13.
- l-aspartate(1-) [cytosol] + 3-sulfino-l-alanine [mitochondrion] <-> l-aspartate(1-) [mitochondrion] + 3-sulfino-l-alanine [cytosol]. cysteinesulfinate-aspartate mitochondrial shuttle, encoded by Slc25a13 or Slc25a12.
- glycine betaine [mitochondrion] <-> glycine betaine [cytosol]. Glycine betaine transport via diffusion (mitochondria to cytosol), no gene assigned.
- glycolate c2h3o3 [mitochondrion] <-> glycolate c2h3o3 [cytosol]. Transport of Glycolate, Mitochondrial, no gene assigned.
- glycerol [cytosol] <-> glycerol [mitochondrion]. glycerol transport, no gene assigned.
- guanosine [cytosol] <-> guanosine [mitochondrion]. guanosine facilated transport in mitochondria, encoded by LOC100754792.
- gtp c10h12n5o14p3 [cytosol] <-> gtp c10h12n5o14p3 [mitochondrion]. GTP diffusion in mitochondrion, encoded by Slc25a36.
- hydrosulfide [cytosol] -> hydrosulfide [mitochondrion]. Hydrogen sulfide diffusion between the cytosol and mitochondria, no gene assigned.
- H+ [cytosol] + (z,z,z)-7,10,13-hexadecatrienoic acid [mitochondrion] -> H+ [mitochondrion] + (z,z,z)-7,10,13-hexadecatrienoic acid [cytosol]. Transport of 7, 10, 13-Hexadecatrienoic Acid into Cytosol, encoded by Ucp1.
- (25r)-3alpha,7alpha,12alpha-trihydroxy-5beta-cholestan-26-oyl coenzyme a [cytosol] <-> (25r)-3alpha,7alpha,12alpha-trihydroxy-5beta-cholestan-26-oyl coenzyme a [mitochondrion]. 7Alpha-Hydroxycholest-4-En-3-One 12Alpha-Hydroxylase, encoded by LOC100770995.
- cholate c [mitochondrion] -> cholate c [cytosol]. Cholate Coenzyme A Ligase, encoded by Slc27a5 or Slc27a2.
- 3alpha,7alpha-dihydroxy-5beta-cholestanate [cytosol] <-> 3alpha,7alpha-dihydroxy-5beta-cholestanate [mitochondrion]. Propanoyl Coenzyme A C-Acyltransferase, encoded by LOC100754813 or Hadhb or Myo5b or Acaa2.
- H+ [cytosol] + l-glutamate(1-) [cytosol] + 3-sulfino-l-alanine [mitochondrion] -> H+ [mitochondrion] + l-glutamate(1-) [mitochondrion] + 3-sulfino-l-alanine [cytosol]. HMR 3864, encoded by Slc25a13 or Slc25a12.
- protoporphyrin [cytosol] <-> protoporphyrin [mitochondrion]. HMR 4756, encoded by Abcb6.
- iron (fe2+) [cytosol] -> iron (fe2+) [mitochondrion]. HMR_5420, encoded by Slc25a37 or Slc25a28.
- H+ [cytosol] + succinyl coenzyme a [cytosol] <-> H+ [mitochondrion] + succinyl-coa [mitochondrion]. HMR 7757, encoded by Dbi.
- H+ [cytosol] + choloyl-coa(4-) [cytosol] <-> H+ [mitochondrion] + choloyl-coa(4-) [mitochondrion]. HMR 7758, encoded by Dbi.
- H+ [cytosol] + trans-delta-2-heptadecanoic acid [mitochondrion] -> H+ [mitochondrion] + trans-delta-2-heptadecanoic acid [cytosol]. Transport of Trans-Delta-2-Heptadecanoic Acid, Mitochondrial, encoded by Ucp1.
- H+ [mitochondrial intermembrane space] -> H+ [mitochondrion]. Uncoupling protein, encoded by Slc25a14 or Ucp3 or Ucp3 or LOC100758980 or Slc25a14 or Ucp1 or Slc25a27.
- indole 3 acetate c10h8no2 [cytosol] <-> indole 3 acetate c10h8no2 [mitochondrion]. Indole 3 acetate mitochondrial transport via diffusion, no gene assigned.
- inosine [cytosol] <-> inosine [mitochondrion]. inosine facilated transport in mitochondria, encoded by LOC100754792.
- itp c10h11n4o14p3 [cytosol] <-> itp(3-) [mitochondrion]. ITP diffusion in mitochondrion, encoded by Slc25a36.
- H+ [cytosol] + (s)-lactate [cytosol] <-> H+ [mitochondrion] + (s)-lactate [mitochondrion]. L-lactate transport, mitochondrial, encoded by Slc16a1.
- H+ [mitochondrion] + l-lysinium(1+) [cytosol] <-> H+ [cytosol] + l-lysinium(1+) [mitochondrion]. Lysine mitochondrial transport via ornithine carrier, encoded by Slc25a15.
- NAD+ [cytosol] <-> NAD+ [mitochondrion]. transport of NAD into mitochondria, encoded by LOC100754521.
- H+ [mitochondrion] + sodium [cytosol] <-> H+ [cytosol] + sodium (1+) [mitochondrion]. sodium proton antiporter (H:NA is 1:1), encoded by Slc9b2.
- sodium [cytosol] + 2-hydroxyglutarate [cytosol] <-> sodium (1+) [mitochondrion] + 2-hydroxyglutarate [mitochondrion]. Transport of 2-hydroxyglutarate, Mitochondrial, no gene assigned.
- atp c10h12n5o13p3 [cytosol] + h2o [cytosol] + phosphatidylcholine [mitochondrion] -> H+ [cytosol] + phosphate [cytosol] + adp c10h12n5o10p2 [cytosol] + phosphatidylcholine [cytosol]. phosphatidylcholine flippase, encoded by (Atp8a1 or Atp8a2 or Atp8b1 or Atp8b2 or Atp8b3 or Atp8b4 or Atp9b or Atp10a or Atp10b or Atp11a or Atp11b or Atp11c) and (Tmem30a or Tmem30b).
- atp c10h12n5o13p3 [cytosol] + h2o [cytosol] + protoheme c34h30fen4o4 [mitochondrion] -> H+ [cytosol] + phosphate [cytosol] + adp c10h12n5o10p2 [cytosol] + protoheme c34h30fen4o4 [cytosol]. Heme transport to cytosol via ABC system, encoded by Abcb7.
- H+ [mitochondrion] + phenylpyruvate [mitochondrion] <-> H+ [cytosol] + phenylpyruvate [cytosol]. Transport of Phenylpyruvate via Proton Symport, Mitochondrial, encoded by Mpc1 or Mpc2.
- H+ [cytosol] + phosphate [cytosol] <-> H+ [mitochondrion] + phosphate [mitochondrion]. phosphate transporter, mitochondrial, encoded by Slc25a3.
- 9-octadecenoyl-coa; cis-9-octadecenoyl-coa [cytosol] <-> 9-octadecenoyl-coa; cis-9-octadecenoyl-coa [mitochondrion]. Postulated transport reaction, no gene assigned.
- atp c10h12n5o13p3 [cytosol] + h2o [cytosol] + phosphatidylserine [cytosol] -> H+ [cytosol] + phosphate [cytosol] + adp c10h12n5o10p2 [cytosol] + phosphatidylserine [mitochondrion]. phosphatidylserine flippase, encoded by Atp8a2 or Atp10a or Atp8a1.
- H+ [cytosol] + pyruvate [cytosol] <-> pyruvate [mitochondrion] + H+ [mitochondrion]. pyruvate mitochondrial transport via proton symport, encoded by Slc16a1.
- pyruvate [cytosol] <-> pyruvate [mitochondrion]. pyruvate transport, mitochondrial, encoded by Mpc1 and Mpc2.
- sarcosine c3h7no2 [cytosol] <-> sarcosine c3h7no2 [mitochondrion]. Sarcosine transport (mitochondrial), no gene assigned.
- octadecenoate (n-c18:1); cis-9-octadecenoate [mitochondrion] <-> octadecenoate (n-c18:1) [extracellular space]. SameRxns016, no gene assigned.
- behenate, docosanoate [mitochondrion] <-> behenate, docosanoate [extracellular space]. SameRxns017, no gene assigned.
- hexacosanoyl-coa (n-c26:0coa) [mitochondrion] <-> hexacosanoyl coa n c260coa c47h82n7o17p3s [cytosol]. SameRxns023, no gene assigned.
- lignocerate; tetracosanoic acid [mitochondrion] <-> lignoceric acid [cytosol]. SameRxns024, no gene assigned.
- nervonyl coa; (z)-tetracos-15-enoyl coa [mitochondrion] <-> nervonyl coenzyme a [cytosol]. SameRxns026, no gene assigned.
- tetracosapentaenoyl coenzyme a, n-3 [mitochondrion] <-> tetracosapentaenoyl coenzyme a, n-3 [cytosol]. SameRxns029, no gene assigned.
- octadecanoate (n-c18:0) [mitochondrion] <-> octadecanoate (n-c18:0) [extracellular space]. SameRxns032, no gene assigned.
- arachidate [mitochondrion] <-> arachidic acid [extracellular space]. SameRxns033, no gene assigned.
- didp; 2'-deoxyinosine-5'-diphosphate(3-) [mitochondrion] <-> didp; 2'-deoxyinosine-5'-diphosphate(3-) [cytosol]. SameRxns100, no gene assigned.
- ditp(4-) [mitochondrion] <-> ditp(4-) [cytosol]. SameRxns101, no gene assigned.
- idp(3-) [mitochondrion] <-> idp c10h11n4o11p2 [cytosol]. SameRxns102, no gene assigned.
- IMP [mitochondrion] <-> imp c10h11n4o8p [extracellular space]. SameRxns105, no gene assigned.
- thiocyanate [mitochondrion] -> thiocyanate [cytosol]. Thiocyanate transport via diffusion (mitochondrial), no gene assigned.
- H+ [cytosol] + 7z,10z-hexadecadienoic acid [mitochondrion] -> H+ [mitochondrion] + 7z,10z-hexadecadienoic acid [cytosol]. Transport of 7Z, 10Z-Hexadecadienoic Acid into Cytosol, encoded by Ucp1.
- h2o [mitochondrion] + thiamin monophosphate [cytosol] <-> h2o [cytosol] + thiamin monophosphate [mitochondrion]. Thiamine monophosphate transport, mitochondrial, no gene assigned.
- 2 h2o [mitochondrion] + thiamine diphosphate [cytosol] -> 2 h2o [cytosol] + thiamine diphosphate [mitochondrion]. Thiamine diphosphate transport in via anion antiport, mitochondria, encoded by Slc25a19.
- thymidine c10h14n2o5 [cytosol] <-> thymidine c10h14n2o5 [mitochondrion]. thymd transport, encoded by LOC100754792.
- uridine [cytosol] <-> uridine [mitochondrion]. Uridine facilitated transport in mitochondria, encoded by LOC100754792.
- Uridine 5'-triphosphate [cytosol] <-> Uridine 5'-triphosphate [mitochondrion]. UTP diffusion in mitochondrion, encoded by Slc25a36.
- ubiquinol-10 [mitochondrion] <-> ubiquinol-10 [cytosol]. transport of ubiquinol into cytosol, no gene assigned.
- ubiquinone-10 [cytosol] <-> ubiquinone-10 [mitochondrion]. transport of ubiquinone into mitochondria, no gene assigned.
- reduced glutathione [cytosol] + phosphate [mitochondrion] <-> phosphate [cytosol] + reduced glutathione [mitochondrion]. Mitochondrial Carrier (MC) TCDB:2.A.29.2.7, encoded by Slc25a10.
- 3-phospho-d-glycerate [mitochondrion] -> 3-phospho-d-glycerate [cytosol]. Postulated transport reaction, no gene assigned.
- pantetheine [mitochondrion] <-> pantetheine [cytosol]. Facilitated diffusion, no gene assigned.
- l-tyrosine [cytosol] -> l-tyrosine [mitochondrion]. Tyrosine Vesicular transport, no gene assigned.
- l-cysteine [cytosol] -> l-cysteine [mitochondrion]. Transport reaction, no gene assigned.
- H+ [cytosol] + l-phenylalanine [mitochondrion] -> H+ [mitochondrion] + l-phenylalanine [cytosol]. Transport reaction, no gene assigned.
- trans-vaccenate [peroxisome] <-> trans-vaccenate [mitochondrion]. Transport of trans-vaccenate, mitochondrial, no gene assigned.
- cervonic acid, c22:6 n-3 [peroxisome] <-> cervonic acid, c22:6 n-3 [mitochondrion]. Transport of cervonic acid, mitochondrial, no gene assigned.
- c8:1fatty acyl-carnitine, derived from c18:4 [peroxisome] <-> c8:1fatty acyl-carnitine, derived from c18:4 [mitochondrion]. Transport of c8:1fatty acyl-carnitine, mitochondrial, no gene assigned.
- 5beta-cholestan-3alpha,7alpha,12alpha,24(s)-tetrol [cytosol] <-> 5beta-cholestan-3alpha,7alpha,12alpha,24(s)-tetrol [mitochondrion]. Transport of 5beta-cholestan-3alpha,7alpha,12alpha,24(s)-tetrol, mitochondrial, no gene assigned.
- 5beta-cholestane-3alpha,7alpha,24-triol [cytosol] <-> 5beta-cholestane-3alpha,7alpha,24-triol [mitochondrion]. Transport of 5beta-cholestane-3alpha,7alpha,24-triol, mitochondrial, no gene assigned.
- tetrahca [cytosol] <-> tetrahca [mitochondrion]. Transport of tetrahca, mitochondrial, no gene assigned.
- 3,7,24thca [cytosol] <-> 3,7,24thca [mitochondrion]. Transport of 3,7,24thca, mitochondrial, no gene assigned.
- (s)-lactaldehyde [cytosol] <-> (s)-lactaldehyde [mitochondrion]. HMR 8505, no gene assigned.
- (r)-s-lactoylglutathionate(1-) [cytosol] <-> (r)-s-lactoylglutathionate(1-) [mitochondrion]. HMR 8510, no gene assigned.
- indole 3 acetaldehyde c10h9no [cytosol] <-> indole 3 acetaldehyde c10h9no [mitochondrion]. HMR_8562, no gene assigned.
- phosphatidyl glycerol phosphate [mitochondrion] <-> phosphatidyl glycerol phosphate [cytosol]. Transport of Phosphatidyl Glycerol Phosphate, Mitochondrial, no gene assigned.
- phosphatidylglycerol(1-) [mitochondrion] <-> phosphatidylglycerol(1-) [cytosol]. Transport of Phosphatidylglycerol, Endoplasmatic Reticulum, no gene assigned.
- cardiolipin [cytosol] <-> cardiolipin [mitochondrion]. HMR 0587, no gene assigned.
- dadp c10h12n5o9p2 [cytosol] + dcdp c9h12n3o10p2 [mitochondrion] <-> dadp c10h12n5o9p2 [mitochondrion] + dcdp c9h12n3o10p2 [cytosol]. dADP transport via dCDP antiport, encoded by Slc25a19.
- dadp c10h12n5o9p2 [cytosol] + dgdp c10h12n5o10p2 [mitochondrion] <-> dgdp c10h12n5o10p2 [cytosol] + dadp c10h12n5o9p2 [mitochondrion]. dADP transport via dGDP antiport, encoded by Slc25a19.
- dadp c10h12n5o9p2 [mitochondrion] + dudp c9h11n2o11p2 [cytosol] -> dadp c10h12n5o9p2 [cytosol] + dudp c9h11n2o11p2 [mitochondrion]. Transport of dUDP via dADP Antiport, encoded by Slc25a19.
- adp c10h12n5o10p2 [mitochondrion] + dadp c10h12n5o9p2 [cytosol] -> adp c10h12n5o10p2 [cytosol] + dadp c10h12n5o9p2 [mitochondrion]. dADP transport via ADP antiport, encoded by Slc25a19.
- dadp c10h12n5o9p2 [mitochondrion] + dtdp c10h13n2o11p2 [cytosol] -> dadp c10h12n5o9p2 [cytosol] + dtdp c10h13n2o11p2 [mitochondrion]. Transport of dTDP via dADP Antiport, encoded by Slc25a19.
- atp c10h12n5o13p3 [mitochondrion] + dadp c10h12n5o9p2 [cytosol] -> atp c10h12n5o13p3 [cytosol] + dadp c10h12n5o9p2 [mitochondrion]. dADP transport via ATP antiport, encoded by Slc25a19.
- dadp c10h12n5o9p2 [mitochondrion] + dcdp c9h12n3o10p2 [cytosol] -> dadp c10h12n5o9p2 [cytosol] + dcdp c9h12n3o10p2 [mitochondrion]. Transport of dCDP via dADP Antiport, encoded by Slc25a19.
- dadp c10h12n5o9p2 [cytosol] + dudp c9h11n2o11p2 [mitochondrion] <-> dadp c10h12n5o9p2 [mitochondrion] + dudp c9h11n2o11p2 [cytosol]. dADP transport via dUDP antiport, encoded by Slc25a19.
- dgdp c10h12n5o10p2 [cytosol] + dadp c10h12n5o9p2 [mitochondrion] -> dadp c10h12n5o9p2 [cytosol] + dgdp c10h12n5o10p2 [mitochondrion]. Transport of dGDP via dADP Antiport, encoded by Slc25a19.
- dadp c10h12n5o9p2 [cytosol] + dtdp c10h13n2o11p2 [mitochondrion] <-> dadp c10h12n5o9p2 [mitochondrion] + dtdp c10h13n2o11p2 [cytosol]. dADP transport via dTDP antiport, encoded by Slc25a19.
- dadp c10h12n5o9p2 [mitochondrion] + dutp c9h11n2o14p3 [cytosol] -> dadp c10h12n5o9p2 [cytosol] + dutp c9h11n2o14p3 [mitochondrion]. dUTP transport via dADP antiport, encoded by Slc25a19.
- dadp c10h12n5o9p2 [mitochondrion] + dttp c10h13n2o14p3 [cytosol] -> dadp c10h12n5o9p2 [cytosol] + dttp c10h13n2o14p3 [mitochondrion]. dTTP transport via dADP antiport, encoded by Slc25a19.
- dctp c9h12n3o13p3 [cytosol] + dadp c10h12n5o9p2 [mitochondrion] -> dadp c10h12n5o9p2 [cytosol] + dctp c9h12n3o13p3 [mitochondrion]. dCTP transport via dADP antiport, encoded by Slc25a19.
- dgtp c10h12n5o13p3 [cytosol] + dadp c10h12n5o9p2 [mitochondrion] -> dadp c10h12n5o9p2 [cytosol] + dgtp c10h12n5o13p3 [mitochondrion]. dGTP transport via dADP antiport, encoded by Slc25a19.
- datp c10h12n5o12p3 [cytosol] + dadp c10h12n5o9p2 [mitochondrion] -> dadp c10h12n5o9p2 [cytosol] + datp c10h12n5o12p3 [mitochondrion]. dATP transport via dADP antiport, encoded by Slc25a19.
- dtdp c10h13n2o11p2 [mitochondrion] + dudp c9h11n2o11p2 [cytosol] <-> dtdp c10h13n2o11p2 [cytosol] + dudp c9h11n2o11p2 [mitochondrion]. dUDP transport via dTDP antiport, encoded by Slc25a19.
- atp c10h12n5o13p3 [mitochondrion] + dtdp c10h13n2o11p2 [cytosol] -> atp c10h12n5o13p3 [cytosol] + dtdp c10h13n2o11p2 [mitochondrion]. dTDP transport via ATP antiport, encoded by Slc25a19.
- dgdp c10h12n5o10p2 [mitochondrion] + dtdp c10h13n2o11p2 [cytosol] <-> dgdp c10h12n5o10p2 [cytosol] + dtdp c10h13n2o11p2 [mitochondrion]. dTDP transport via dGTP antiport, encoded by Slc25a19.
- dgdp c10h12n5o10p2 [mitochondrion] + dudp c9h11n2o11p2 [cytosol] <-> dgdp c10h12n5o10p2 [cytosol] + dudp c9h11n2o11p2 [mitochondrion]. dUDP transport via dGDP antiport, encoded by Slc25a19.
- dcdp c9h12n3o10p2 [cytosol] + dgdp c10h12n5o10p2 [mitochondrion] <-> dgdp c10h12n5o10p2 [cytosol] + dcdp c9h12n3o10p2 [mitochondrion]. dCDP transport via dGDP antiport, encoded by Slc25a19.
- dcdp c9h12n3o10p2 [mitochondrion] + dudp c9h11n2o11p2 [cytosol] <-> dcdp c9h12n3o10p2 [cytosol] + dudp c9h11n2o11p2 [mitochondrion]. dUDP transport via dCDP antiport, encoded by Slc25a19.
- dcdp c9h12n3o10p2 [mitochondrion] + dtdp c10h13n2o11p2 [cytosol] <-> dcdp c9h12n3o10p2 [cytosol] + dtdp c10h13n2o11p2 [mitochondrion]. dTDP transport via dCDP antiport, encoded by Slc25a19.
- dcdp c9h12n3o10p2 [cytosol] + dudp c9h11n2o11p2 [mitochondrion] -> dcdp c9h12n3o10p2 [mitochondrion] + dudp c9h11n2o11p2 [cytosol]. Transport of dCDP via dUDP Antiport, encoded by Slc25a19.
- dgdp c10h12n5o10p2 [cytosol] + dcdp c9h12n3o10p2 [mitochondrion] -> dcdp c9h12n3o10p2 [cytosol] + dgdp c10h12n5o10p2 [mitochondrion]. Transport of dGDP via dCDP Antiport, encoded by Slc25a19.
- dcdp c9h12n3o10p2 [cytosol] + dtdp c10h13n2o11p2 [mitochondrion] -> dcdp c9h12n3o10p2 [mitochondrion] + dtdp c10h13n2o11p2 [cytosol]. Transport of dCDP via dTDP Antiport, encoded by Slc25a19.
- datp c10h12n5o12p3 [cytosol] + dcdp c9h12n3o10p2 [mitochondrion] -> datp c10h12n5o12p3 [mitochondrion] + dcdp c9h12n3o10p2 [cytosol]. dATP transport via dCDP antiport, encoded by Slc25a19.
- adp c10h12n5o10p2 [mitochondrion] + dcdp c9h12n3o10p2 [cytosol] -> adp c10h12n5o10p2 [cytosol] + dcdp c9h12n3o10p2 [mitochondrion]. dCDP transport via ADP antiport, encoded by Slc25a19.
- dcdp c9h12n3o10p2 [mitochondrion] + dutp c9h11n2o14p3 [cytosol] -> dcdp c9h12n3o10p2 [cytosol] + dutp c9h11n2o14p3 [mitochondrion]. dUTP transport via dCDP antiport, encoded by Slc25a19.
- atp c10h12n5o13p3 [mitochondrion] + dcdp c9h12n3o10p2 [cytosol] -> atp c10h12n5o13p3 [cytosol] + dcdp c9h12n3o10p2 [mitochondrion]. dCDP transport via ATP antiport, encoded by Slc25a19.
- dcdp c9h12n3o10p2 [mitochondrion] + dttp c10h13n2o14p3 [cytosol] -> dcdp c9h12n3o10p2 [cytosol] + dttp c10h13n2o14p3 [mitochondrion]. dTTP transport via dCDP antiport, encoded by Slc25a19.
- dctp c9h12n3o13p3 [cytosol] + dcdp c9h12n3o10p2 [mitochondrion] -> dctp c9h12n3o13p3 [mitochondrion] + dcdp c9h12n3o10p2 [cytosol]. dCTP transport via dCDP antiport, encoded by Slc25a19.
- dgtp c10h12n5o13p3 [cytosol] + dcdp c9h12n3o10p2 [mitochondrion] -> dgtp c10h12n5o13p3 [mitochondrion] + dcdp c9h12n3o10p2 [cytosol]. dGTP transport via dCDP antiport, encoded by Slc25a19.
- adp c10h12n5o10p2 [mitochondrion] + dtdp c10h13n2o11p2 [cytosol] -> adp c10h12n5o10p2 [cytosol] + dtdp c10h13n2o11p2 [mitochondrion]. dTDP transport via ADP antiport, encoded by Slc25a19.
- dgdp c10h12n5o10p2 [cytosol] + dtdp c10h13n2o11p2 [mitochondrion] -> dgdp c10h12n5o10p2 [mitochondrion] + dtdp c10h13n2o11p2 [cytosol]. Transport of dGDP via dTDP Antiport, encoded by Slc25a19.
- dgdp c10h12n5o10p2 [mitochondrion] + dutp c9h11n2o14p3 [cytosol] -> dgdp c10h12n5o10p2 [cytosol] + dutp c9h11n2o14p3 [mitochondrion]. dUTP transport via dGDP antiport, encoded by Slc25a19.
- atp c10h12n5o13p3 [mitochondrion] + dgdp c10h12n5o10p2 [cytosol] -> atp c10h12n5o13p3 [cytosol] + dgdp c10h12n5o10p2 [mitochondrion]. dGDP transport via ATP antiport, encoded by Slc25a19.
- dgdp c10h12n5o10p2 [mitochondrion] + dttp c10h13n2o14p3 [cytosol] -> dgdp c10h12n5o10p2 [cytosol] + dttp c10h13n2o14p3 [mitochondrion]. dTTP transport via dGDP antiport, encoded by Slc25a19.
- dgdp c10h12n5o10p2 [cytosol] + dudp c9h11n2o11p2 [mitochondrion] -> dgdp c10h12n5o10p2 [mitochondrion] + dudp c9h11n2o11p2 [cytosol]. Transport of dGDP via dUDP Antiport, encoded by Slc25a19.
- dctp c9h12n3o13p3 [cytosol] + dgdp c10h12n5o10p2 [mitochondrion] -> dgdp c10h12n5o10p2 [cytosol] + dctp c9h12n3o13p3 [mitochondrion]. dCTP transport via dGDP antiport, encoded by Slc25a19.
- adp c10h12n5o10p2 [mitochondrion] + dgdp c10h12n5o10p2 [cytosol] -> adp c10h12n5o10p2 [cytosol] + dgdp c10h12n5o10p2 [mitochondrion]. Mitochondrial Carrier (MC) TCDB:2.A.29.16.1, encoded by Slc25a19.
- dgtp c10h12n5o13p3 [cytosol] + dgdp c10h12n5o10p2 [mitochondrion] -> dgdp c10h12n5o10p2 [cytosol] + dgtp c10h12n5o13p3 [mitochondrion]. dGTP transport via dGDP antiport, encoded by Slc25a19.
- datp c10h12n5o12p3 [cytosol] + dgdp c10h12n5o10p2 [mitochondrion] -> dgdp c10h12n5o10p2 [cytosol] + datp c10h12n5o12p3 [mitochondrion]. dATP transport via dGDP antiport, encoded by Slc25a19.
- adp c10h12n5o10p2 [mitochondrion] + dudp c9h11n2o11p2 [cytosol] -> adp c10h12n5o10p2 [cytosol] + dudp c9h11n2o11p2 [mitochondrion]. dUDP transport via ADP antiport, encoded by Slc25a19.
- dtdp c10h13n2o11p2 [cytosol] + dudp c9h11n2o11p2 [mitochondrion] -> dtdp c10h13n2o11p2 [mitochondrion] + dudp c9h11n2o11p2 [cytosol]. Transport of dTDP via dUDP Antiport, encoded by Slc25a19.
- dtdp c10h13n2o11p2 [mitochondrion] + dutp c9h11n2o14p3 [cytosol] -> dtdp c10h13n2o11p2 [cytosol] + dutp c9h11n2o14p3 [mitochondrion]. dUTP transport via dTDP antiport, encoded by Slc25a19.
- dtdp c10h13n2o11p2 [mitochondrion] + dttp c10h13n2o14p3 [cytosol] -> dtdp c10h13n2o11p2 [cytosol] + dttp c10h13n2o14p3 [mitochondrion]. dTTP transport via dTDP antiport, encoded by Slc25a19.
- datp c10h12n5o12p3 [cytosol] + dtdp c10h13n2o11p2 [mitochondrion] -> datp c10h12n5o12p3 [mitochondrion] + dtdp c10h13n2o11p2 [cytosol]. dATP transport via dTDP antiport, encoded by Slc25a19.
- dgtp c10h12n5o13p3 [cytosol] + dtdp c10h13n2o11p2 [mitochondrion] -> dgtp c10h12n5o13p3 [mitochondrion] + dtdp c10h13n2o11p2 [cytosol]. dGTP transport via dTDP antiport, encoded by Slc25a19.
- atp c10h12n5o13p3 [mitochondrion] + dudp c9h11n2o11p2 [cytosol] -> atp c10h12n5o13p3 [cytosol] + dudp c9h11n2o11p2 [mitochondrion]. dUDP transport via ATP antiport, encoded by Slc25a19.
- dudp c9h11n2o11p2 [mitochondrion] + dutp c9h11n2o14p3 [cytosol] -> dudp c9h11n2o11p2 [cytosol] + dutp c9h11n2o14p3 [mitochondrion]. dUTP transport via dUDP antiport, encoded by Slc25a19.
- dudp c9h11n2o11p2 [mitochondrion] + dttp c10h13n2o14p3 [cytosol] -> dudp c9h11n2o11p2 [cytosol] + dttp c10h13n2o14p3 [mitochondrion]. dTTP transport via dUDP antiport, encoded by Slc25a19.
- datp c10h12n5o12p3 [cytosol] + dudp c9h11n2o11p2 [mitochondrion] -> datp c10h12n5o12p3 [mitochondrion] + dudp c9h11n2o11p2 [cytosol]. dATP transport via dUDP antiport, encoded by Slc25a19.
- dctp c9h12n3o13p3 [cytosol] + dudp c9h11n2o11p2 [mitochondrion] -> dctp c9h12n3o13p3 [mitochondrion] + dudp c9h11n2o11p2 [cytosol]. dCTP transport via dUDP antiport, encoded by Slc25a19.
- dgtp c10h12n5o13p3 [cytosol] + dudp c9h11n2o11p2 [mitochondrion] -> dgtp c10h12n5o13p3 [mitochondrion] + dudp c9h11n2o11p2 [cytosol]. dGTP transport via dUDP antiport, encoded by Slc25a19.
- H+ [cytosol] + 2-oxobutanoate [cytosol] -> H+ [mitochondrion] + 2-oxobutanoate [mitochondrion]. TCDB:2.A.1.13.5 TCDB:2.A.1.13.1, encoded by Slc16a7 or Slc16a1.
- H+ [cytosol] + 2-oxobutanoate [mitochondrion] -> H+ [mitochondrion] + 2-oxobutanoate [cytosol]. TCDB:2.A.1.13.5 TCDB:2.A.1.13.1, encoded by Slc16a7 or Slc16a1.
- H+ [cytosol] + isocitrate [cytosol] + oxalate [mitochondrion] -> H+ [mitochondrion] + isocitrate [mitochondrion] + oxalate [cytosol]. Mitochondrial Carrier (MC) TCDB:2.A.29.7.2, encoded by Slc25a1.
- phosphate [mitochondrion] + oxalate [cytosol] <-> phosphate [cytosol] + oxalate [mitochondrion]. Mitochondrial Carrier (MC) TCDB:2.A.29.2.7, encoded by Slc25a10.